One subsystem of blankName (saracardoso/Metabolic_Models), a genome-scale metabolic model of Homo sapiens: 10 reactions and 4 genes.

1. MAR03960, EC 1.15.1.1
   2 H+ + 2 O2- -> H2O2 + O2  (cytosol)
   Genes: SOD3 or SOD2 or SOD1
   Evidence: PMID 17603022, 6240978, 7876265
   KEGG R00275; MetaNetX MNXR104498 Closed in the default model.

2. MAR03980, EC 1.11.1.6
   2 H2O2 -> 2 H2O + O2  (cytosol)
   Genes: CAT
   Evidence: PMID 12054464, 1657986
   Rhea 20310, 20309; KEGG R00009; MetaNetX MNXR96455

3. MAR03982, EC 1.11.1.6
   2 H2O2 -> 2 H2O + O2  (mitochondria)
   Genes: CAT
   Evidence: PMID 12054464, 1657986
   Rhea 20310, 20309; KEGG R00009; MetaNetX MNXR96455

4. MAR04767, EC 2.4.1.95
   bilirubin + bilirubin-bisglucuronoside -> 2 bilirubin-monoglucuronoside  (endoplasmic reticulum)
   KEGG R00062; MetaNetX MNXR106368

5. MAR06608
   hydroxide -> hydroxyl radical  (cytosol) Closed in the default model.

6. MAR08409, EC 1.15.1.1
   2 H+ + 2 O2- -> H2O2 + O2  (extracellular)
   Genes: SOD3
   Rhea 20697, 20696; KEGG R00275; MetaNetX MNXR104498 Closed in the default model.

7. MAR08410, EC 1.15.1.1
   2 H+ + 2 O2- -> H2O2 + O2  (mitochondria)
   Genes: SOD2
   KEGG R00275; MetaNetX MNXR104498

8. MAR08413, EC 1.15.1.1
   2 H+ + 2 O2- -> H2O2 + O2  (nucleus)
   Genes: SOD1
   Rhea 20697, 20696; KEGG R00275; MetaNetX MNXR104498

9. MAR08415, EC 1.15.1.1
   2 H+ + 2 O2- -> H2O2 + O2  (peroxisome)
   Genes: SOD1
   Rhea 20697, 20696; KEGG R00275; MetaNetX MNXR104498

10. Catalase
   2 H2O2 -> 2 H2O + O2  (endoplasmic reticulum)
   Rhea 20310, 20309 Closed in the default model.

Genes: SOD3, SOD2, SOD1, CAT

Subsystem: ROS detoxification